One subsystem of Lactobacillus jensenii 208-1 (Tjmoutinho/Lactobacillus), a genome-scale metabolic model of Lactobacillus jensenii: 3 reactions and 6 genes.
The model file names no subsystems; reactions are grouped by the subsystem or pathway that their identifiers have in BiGG, VMH, KEGG or MetaCyc, so a group may be only a fragment of its pathway.

1. Sedoheptulose 1,7-bisphosphate D-glyceraldehyde-3-phosphate-lyase, EC 4.1.2.-, 4.1.2.13
   Sedoheptulose 1,7-bisphosphate <-> Glycerone-phosphate + D-Erythrose4-phosphate  (cytosol)
   Genes: 596326_._3_._peg_._1958 or 596326_._3_._peg_._959

2. D-Fructose 6-phosphate:D-glyceraldehyde-3-phosphate glycolaldehyde transferase, EC 2.2.1.1
   D-fructose-6-phosphate + Glyceraldehyde3-phosphate <-> D-Xylulose5-phosphate + D-Erythrose4-phosphate  (cytosol)
   Genes: 596326_._3_._peg_._1245 or 596326_._3_._peg_._1246

3. D-fructose-6-phosphate D-erythrose-4-phosphate-lyase (adding phosphate; acetyl-phosphate-forming), EC 4.1.2.22
   Phosphate + D-fructose-6-phosphate -> H2O + Acetylphosphate + D-Erythrose4-phosphate  (cytosol)
   Genes: 596326_._3_._peg_._1008 or 596326_._3_._peg_._155

Genes: 596326_._3_._peg_._1958, 596326_._3_._peg_._959, 596326_._3_._peg_._1008, 596326_._3_._peg_._155, 596326_._3_._peg_._1245, 596326_._3_._peg_._1246

Subsystem: Carbon fixation in photosynthetic organisms